Path2Models BMID000000140899: Terpenoid backbone biosynthesis
Organism: Streptococcus suis (strain SC84)
14 reactions and 20 genes.
The model assigns no subsystems; reactions are grouped by the KEGG pathway of their KEGG reaction, so a group may be only a fragment of its pathway. Arrows are two-way because the pipeline did not curate directions.

1. acetyl-CoA:acetoacetyl-CoA C-acetyltransferase (thioester-hydrolysing, carboxymethyl-forming), EC 2.3.3.10, 4.1.3.5
   H(+) + CoA + (3S)-3-hydroxy-3-methylglutaryl-CoA(5-) ⇌ acetoacetyl-CoA(4-) + H2O + acetyl-CoA(4-)  (intracellular)
   Genes: SSUSC84_1482

2. Acetyl-CoA:acetyl-CoA C-acetyltransferase, EC 2.3.1.16, 2.3.1.9
   CoA + acetoacetyl-CoA(4-) ⇌ 2 acetyl-CoA(4-)  (intracellular)
   Genes: SSUSC84_1481

3. (R)-Mevalonate:NAD+ oxidoreductase (CoA-acetylating), EC 1.1.1.88
   2 H(+) + 2 NADH(2-) + (3S)-3-hydroxy-3-methylglutaryl-CoA(5-) ⇌ CoA + (R)-mevalonate + 2 NAD(+)  (intracellular)
   Genes: SSUSC84_1483 or MetaCyc_GJFC_1554_MONOMER

4. ATP:(R)-mevalonate 5-phosphotransferase, EC 2.7.1.36
   H(+) + (R)-5-phosphonatomevalonate(3-) + ADP ⇌ ATP + (R)-mevalonate  (intracellular)
   Genes: SSUSC84_0258 or MetaCyc_GJFC_296_MONOMER

5. (R)-Mevalonate:NADP+ oxidoreductase (CoA acylating), EC 1.1.1.34
   2 H(+) + (3S)-3-hydroxy-3-methylglutaryl-CoA(5-) + 2 NADPH ⇌ CoA + (R)-mevalonate + 2 NADP(+)  (intracellular)
   Genes: SSUSC84_1483 or MetaCyc_GJFC_1554_MONOMER

6. Isopentenyl-diphosphate delta3-delta2-isomerase, EC 5.3.3.2
   Dimethylallyl diphosphate ⇌ Isopentenyl diphosphate  (intracellular)
   Genes: SSUSC84_0261 or MetaCyc_GJFC_299_MONOMER

7. ATP:(R)-5-diphosphomevalonate carboxy-lyase (adding ATP; isopentenyl-diphosphate-forming), EC 4.1.1.33
   H(+) + CO(2) + ADP + Isopentenyl diphosphate + phosphate ⇌ ATP + (R)-Mevalonate-5-diphosphate  (intracellular)
   Genes: SSUSC84_0259 or MetaCyc_GJFC_297_MONOMER

8. ATP:(R)-5-phosphomevalonate phosphotransferase, EC 2.7.4.2
   (R)-Mevalonate-5-diphosphate + ADP ⇌ H(+) + ATP + (R)-5-phosphonatomevalonate(3-)  (intracellular)
   Genes: SSUSC84_0260 or MetaCyc_GJFC_298_MONOMER

9. GPPSYN-RXN, EC 2.5.1.1, 2.5.1.10, 2.5.1.29
   Dimethylallyl diphosphate + Isopentenyl diphosphate ⇌ Geranyl diphosphate + diphosphate(3-)  (intracellular)
   Genes: SSUSC84_1494 or MetaCyc_GJFC_1565_MONOMER

10. Geranyl-diphosphate:isopentenyl-diphosphate geranyltrans-transferase, EC 2.5.1.1, 2.5.1.10, 2.5.1.29
   Geranyl diphosphate + Isopentenyl diphosphate ⇌ diphosphate(3-) + Farnesyl diphosphate  (intracellular)
   Genes: SSUSC84_1494 or MetaCyc_GJFC_1565_MONOMER

11. (2E,6E)-farnesyl-diphosphate:isopentenyl-diphosphate cistransferase (adding 8 isopentenyl units), EC 2.5.1.31
   Farnesyl diphosphate + 8 Isopentenyl diphosphate ⇌ 8 diphosphate(3-) + Undecaprenyl diphosphate  (intracellular)
   Genes: SSUSC84_1778 or MetaCyc_GJFC_1852_MONOMER

12. trans,trans-Farnesyl-diphosphate:isopentenyl-diphosphate farnesyltranstransferase, EC 2.5.1.29
   Farnesyl diphosphate + Isopentenyl diphosphate ⇌ diphosphate(3-) + Geranylgeranyl diphosphate  (intracellular)
   Genes: SSUSC84_1494

13. (2E,6E)-farnesyl-diphosphate:isopentenyl-diphosphate farnesyltranstransferase (adding 4 isopentenyl units), EC 2.5.1.30
   Farnesyl diphosphate + 4 Isopentenyl diphosphate ⇌ 4 diphosphate(3-) + all-trans-Heptaprenyl diphosphate  (intracellular)
   Genes: SSUSC84_1587 or SSUSC84_1589 or MetaCyc_GJFC_1662_MONOMER

14. 1-Deoxy-D-xylulose-5-phosphate pyruvate-lyase (carboxylating), EC 2.2.1.7
   H(+) + pyruvate + D-glyceraldehyde 3-phosphate ⇌ CO(2) + 1-deoxy-D-xylulose 5-phosphate(2-)  (intracellular)
   Genes: MetaCyc_GJFC_211_MONOMER

Genes: SSUSC84_1481, SSUSC84_1482, SSUSC84_0258, MetaCyc_GJFC_296_MONOMER, SSUSC84_1483, MetaCyc_GJFC_1554_MONOMER, SSUSC84_0261, MetaCyc_GJFC_299_MONOMER, SSUSC84_0259, MetaCyc_GJFC_297_MONOMER, SSUSC84_0260, MetaCyc_GJFC_298_MONOMER, SSUSC84_1494, MetaCyc_GJFC_1565_MONOMER, SSUSC84_1778, MetaCyc_GJFC_1852_MONOMER, SSUSC84_1587, SSUSC84_1589, MetaCyc_GJFC_1662_MONOMER, MetaCyc_GJFC_211_MONOMER